AGORA2 Klebsiella pneumoniae KCTC 2242: ROS detoxification
Organism: Klebsiella pneumoniae KCTC 2242
3 reactions and 6 genes.
Reactions are grouped by the subsystem they have in other AGORA2 strains.

reaction | equation | compartment | EC | gene rule | PMID
Superoxide Dismutase | 2 proton + 2 superoxide → Hydrogen peroxide + O2 | cytoplasm | 1.15.1.1 | KPN2242_RS25185 or KPN2242_RS13430 or KPN2242_RS13380 | -
hydrogen peroxide reductase (thioredoxin) | Hydrogen peroxide + Reduced thioredoxin → 2 Water + Oxidized thioredoxin | cytoplasm | 1.11.1.7 | KPN2242_RS25520 | -
Hydrogen-Peroxide:Hydrogen-Peroxide Oxidoreductase Ec:1.11.1.6 | 2 Hydrogen peroxide → 2 Water + O2 | cytoplasm | 1.11.1.6 | KPN2242_RS12540 or KPN2242_RS09785 or KPN2242_RS12540 or KPN2242_RS09785 | -